L_acidophilus_NCFM (cumbof/muODE): formate assimilation into 5,10-methylenetetrahydrofolate
Organism: an organism or community that the file does not name
3 reactions and 3 genes.

- ATP + Tetrahydrofolate + Formate => Phosphate + ADP + 10-Formyltetrahydrofolate in the cytosol. Formate:tetrahydrofolate ligase (ADP-forming) (EC 6.3.4.3), encoded by NC_006814_3_1092 or NC_006814_3_1480.
- H2O + 5-10-Methenyltetrahydrofolate <=> H+ + 10-Formyltetrahydrofolate in the cytosol. 5,10-Methenyltetrahydrofolate 5-hydrolase(decyclizing) (EC 3.5.4.9), encoded by NC_006814_3_1257.
- NADP + 5-10-Methylenetetrahydrofolate <=> NADPH + 5-10-Methenyltetrahydrofolate in the cytosol. 5,10-methylenetetrahydrofolate:NADP+ oxidoreductase (EC 1.5.1.5), encoded by NC_006814_3_1257.

Genes: NC_006814_3_1092, NC_006814_3_1480, NC_006814_3_1257